PR_BF_Cellulose (itsamit/BovineGut): Histidine metabolism
Organism: an organism or community that the file does not name
27 reactions and 25 genes.
The model file names no subsystems; reactions are grouped by the subsystem or pathway that their identifiers have in BiGG, VMH, KEGG or MetaCyc, so a group may be only a fragment of its pathway.

1. 5-Amino-2-oxopentanoate:2-oxoglutarate aminotransferase (rxn02320_c0bf), EC 2.6.1.9
   L-histidinol-phosphate + 2-Oxoglutarate <-> imidazole acetol-phosphate + L-Glutamate  (c0bf)
   Genes: (fig|6666666.1032887.peg.1910 or fig|6666666.1032887.peg.3598) and unknown gene

2. N-Formimino-L-glutamate formiminohydrolase (rxn01639_c0bf), EC 3.5.3.8
   L-Glutamate + Formamide -> H2O + N-Formimino-L-glutamate  (c0bf)
   Genes: fig|6666666.1032887.peg.2771

3. 5-Formiminotetrahydrofolate:L-glutamate N-formiminotransferase (rxn01641_c0bf), EC 2.1.2.5
   L-Glutamate + 5-Formiminotetrahydrofolate <-> Tetrahydrofolate + N-Formimino-L-glutamate  (c0bf)
   Genes: fig|6666666.1032887.peg.3832

4. 1 5 phospho D ribosyl ATP diphosphate phospho alpha D ribosyl transferase (rxn00789_c0bf), EC 2.4.2.17
   ATP + PRPP -> Phosphoribosyl-ATP + PPi + H+  (c0bf)
   Genes: unknown gene and (fig|6666666.1032887.peg.2285)

5. Phosphoribosyl-ATP pyrophosphohydrolase (rxn02834_c0bf), EC 3.6.1.31
   H2O + Phosphoribosyl-ATP -> PPi + 2 H+ + Phosphoribosyl-AMP  (c0bf)
   Genes: (fig|6666666.1032887.peg.2289) and (fig|6666666.1032887.peg.2289)

6. 1-(5-phospho-D-ribosyl)-AMP 1,6-hydrolase (rxn02835_c0bf), EC 3.5.4.19
   Phosphoribosyl-AMP + H2O <-> phosphoribosylformiminoaicar-phosphate  (c0bf)
   Genes: (fig|6666666.1032887.peg.2289) and (fig|6666666.1032887.peg.2289)

7. N 5 Phospho D ribosylformimino 5 amino 1 5 phospho D ribosyl 4 imidazolecarboxamide ketol isomerase (rxn03175_c0bf), EC 5.3.1.16
   H+ + phosphoribosylformiminoaicar-phosphate <-> phosphoribulosylformimino-AICAR-phosphate  (c0bf)
   Genes: fig|6666666.1032887.peg.3073

8. Imidazole-glycerol-3-phosphate synthase (rxn03135_c0bf), EC 2.4.2.-, 4.1.3.-, 4.3.2.10
   L-Glutamine + phosphoribulosylformimino-AICAR-phosphate -> D-erythro-imidazol-glycerol-phosphate + AICAR + L-Glutamate + 2 H+  (c0bf)
   Genes: (fig|6666666.1032887.peg.918) and unknown gene

9. D-erythro-1-(Imidazol-4-yl)glycerol 3-phosphate hydro-lyase (rxn02473_c0bf), EC 4.2.1.19
   D-erythro-imidazol-glycerol-phosphate -> H2O + imidazole acetol-phosphate  (c0bf)
   Genes: fig|6666666.1032887.peg.2288 or fig|6666666.1032887.peg.730

10. L-Histidinol-phosphate phosphohydrolase (rxn02160_c0bf), EC 3.1.3.15
   H2O + L-histidinol-phosphate -> L-Histidinol + Phosphate  (c0bf)
   Genes: fig|6666666.1032887.peg.2665 or fig|6666666.1032887.peg.586

11. L-Histidinol:NAD+ oxidoreductase (rxn02159_c0bf), EC 1.1.1.23
   NAD + L-Histidinol <-> L-Histidinal + NADH + H+  (c0bf)
   Genes: fig|6666666.1032887.peg.2287 or fig|6666666.1032887.peg.2287

12. L-Histidinal:NAD+ oxidoreductase (rxn00863_c0bf), EC 1.1.1.23
   H2O + NAD + L-Histidinal -> L-Histidine + NADH + 2 H+  (c0bf)
   Genes: fig|6666666.1032887.peg.2287 or fig|6666666.1032887.peg.2287

13. 4-imidazolone-5-propanoate amidohydrolase (rxn01642_c0bf), EC 3.5.2.7
   4-Imidazolone-5-propanoate + H2O + H+ -> N-Formimino-L-glutamate  (c0bf)
   Genes: fig|6666666.1032887.peg.1537

14. N-Formyl-L-aspartate amidohydrolase (rxn00376_c0bf), EC 3.5.1.15, 3.5.1.8
   N-Formyl-L-aspartate + H2O <-> L-Aspartate + Formate  (c0bf)
   Genes: fig|6666666.1032887.peg.434

15. Imidazole acetaldehyde:NAD+ oxidoreductase (rxn02853_c0bf), EC 1.2.1.3
   Imidazole acetaldehyde + H2O + NAD -> 4-Imidazoleacetate + NADH + 2 H+  (c0bf)
   Genes: fig|6666666.1032887.peg.4136

16. 5-Amino-2-oxopentanoate:2-oxoglutarate aminotransferase (rxn02320_c0pr), EC 2.6.1.9
   2-Oxoglutarate + L-histidinol-phosphate <-> imidazole acetol-phosphate + L-Glutamate  (c0pr)
   Genes: fig|6666666.670881.peg.392 and fig|6666666.670881.peg.3043

17. N-Formimino-L-glutamate formiminohydrolase (rxn01639_c0pr), EC 3.5.3.8
   L-Glutamate + Formamide -> N-Formimino-L-glutamate + H2O  (c0pr)
   Genes: fig|6666666.670881.peg.1799

18. 5-Formiminotetrahydrofolate:L-glutamate N-formiminotransferase (rxn01641_c0pr), EC 2.1.2.5
   5-Formiminotetrahydrofolate + L-Glutamate <-> Tetrahydrofolate + N-Formimino-L-glutamate  (c0pr)
   Genes: fig|6666666.670881.peg.230

19. L-Histidinol-phosphate phosphohydrolase (rxn02160_c0pr), EC 3.1.3.15
   H2O + L-histidinol-phosphate -> L-Histidinol + Phosphate  (c0pr)
   Genes: fig|6666666.670881.peg.463

20. L-Histidinol:NAD+ oxidoreductase (rxn02159_c0pr), EC 1.1.1.23
   NAD + L-Histidinol <-> L-Histidinal + NADH + H+  (c0pr)
   Genes: fig|6666666.670881.peg.393 or fig|6666666.670881.peg.393

21. L-Histidinal:NAD+ oxidoreductase (rxn00863_c0pr), EC 1.1.1.23
   H2O + NAD + L-Histidinal -> L-Histidine + NADH + 2 H+  (c0pr)
   Genes: fig|6666666.670881.peg.393 or fig|6666666.670881.peg.393

22. 1 5 phospho D ribosyl ATP diphosphate phospho alpha D ribosyl transferase (rxn00789_c0pr), EC 2.4.2.17
   PRPP + ATP -> H+ + Phosphoribosyl-ATP + PPi  (c0pr)
   Genes: unknown gene

23. Phosphoribosyl-ATP pyrophosphohydrolase (rxn02834_c0pr), EC 3.6.1.31
   Phosphoribosyl-ATP + H2O -> PPi + 2 H+ + Phosphoribosyl-AMP  (c0pr)
   Genes: fig|6666666.670881.peg.490 and fig|6666666.670881.peg.490

24. 1-(5-phospho-D-ribosyl)-AMP 1,6-hydrolase (rxn02835_c0pr), EC 3.5.4.19
   Phosphoribosyl-AMP + H2O <-> phosphoribosylformiminoaicar-phosphate  (c0pr)
   Genes: fig|6666666.670881.peg.490 and fig|6666666.670881.peg.490

25. N 5 Phospho D ribosylformimino 5 amino 1 5 phospho D ribosyl 4 imidazolecarboxamide ketol isomerase (rxn03175_c0pr), EC 5.3.1.16
   H+ + phosphoribosylformiminoaicar-phosphate <-> phosphoribulosylformimino-AICAR-phosphate  (c0pr)
   Genes: fig|6666666.670881.peg.492

26. Imidazole-glycerol-3-phosphate synthase (rxn03135_c0pr), EC 2.4.2.-, 4.1.3.-, 4.3.2.10
   L-Glutamine + phosphoribulosylformimino-AICAR-phosphate -> D-erythro-imidazol-glycerol-phosphate + AICAR + L-Glutamate + 2 H+  (c0pr)
   Genes: fig|6666666.670881.peg.491 and unknown gene

27. D-erythro-1-(Imidazol-4-yl)glycerol 3-phosphate hydro-lyase (rxn02473_c0pr), EC 4.2.1.19
   D-erythro-imidazol-glycerol-phosphate -> H2O + imidazole acetol-phosphate  (c0pr)
   Genes: fig|6666666.670881.peg.463